Fatty acid elongation in an organism or community that the file does not name
Subsystem of GCF_964063355.1_Latilactobacillus_curvatus_CIRM-BIA2781_protein_gapfilled_noO2_appliedMedium (Shinzen31/models_gapfilled), a genome-scale metabolic model of an organism or community that the file does not name. It holds 6 reactions and 1 gene.
The model file names no subsystems; reactions are grouped by the subsystem or pathway that their identifiers have in BiGG, VMH, KEGG or MetaCyc, so a group may be only a fragment of its pathway.

1. Octanoyl-CoA:acetyl-CoA C-acyltransferase, EC 2.3.1.16
   Octanoyl-CoA + Acetyl-CoA <-> 3-Oxodecanoyl-CoA + CoA  (cytosol)
   Genes: WP_004270998.1 or WP_004270998.1

2. myristoyl-CoA:acetylCoA C-myristoyltransferase, EC 2.3.1.155, 2.3.1.16
   Myristoyl-CoA + Acetyl-CoA <-> 3-Oxopalmitoyl-CoA + CoA  (cytosol)
   Genes: WP_004270998.1

3. Lauroyl-CoA:acetyl-CoA C-acyltransferase, EC 2.3.1.16
   Lauroyl-CoA + Acetyl-CoA <-> 3-Oxotetradecanoyl-CoA + CoA  (cytosol)
   Genes: WP_004270998.1 or WP_004270998.1

4. Decanoyl-CoA:acetyl-CoA C-acyltransferase, EC 2.3.1.16
   Decanoyl-CoA + Acetyl-CoA <-> 3-Oxododecanoyl-CoA + CoA  (cytosol)
   Genes: WP_004270998.1 or WP_004270998.1

5. Hexanoyl-CoA:acetyl-CoA C-acyltransferase, EC 2.3.1.16
   Hexanoyl-CoA + Acetyl-CoA <-> 3-Oxooctanoyl-CoA + CoA  (cytosol)
   Genes: WP_004270998.1

6. butanoyl-CoA:acetyl-CoA C-butanoyltransferase, EC 2.3.1.16, 2.3.1.9
   Butyryl-CoA + Acetyl-CoA <-> 3-Oxohexanoyl-CoA + CoA  (cytosol)
   Genes: WP_004270998.1 or WP_004270998.1